EMBL GEMs Alistipes timonensis JC136 DSM 25383: Tyrosine metabolism
Organism: Alistipes timonensis JC136 DSM 25383
3 reactions and 1 gene.
The model file names no subsystems; reactions are grouped by the subsystem or pathway that their identifiers have in BiGG, VMH, KEGG or MetaCyc, so a group may be only a fragment of its pathway.

1. 4 carboxy 2 hydroxymuconate 6 semialdehyde dehydrogenase, EC 1.2.1.60
   H2O + NAD+ + 2-Hydroxy-5-carboxymethylmuconate-Semialdehyde -> 2 H+ + NADH + 5-Carboxymethyl-2-hydroxymuconate  (cytosol)

2. 2-hydroxyhepta-2,4-diene-1,7-dioate isomerase
   2-Hydroxyhepta-2-4-dienedioate <-> 2-Oxohept-3-ene-1,7-dioate  (cytosol)
   Genes: BLU78_RS06595

3. 2-oxo-hept-3-ene-1,7-dioate hydratase, EC 4.2.1.-
   H2O + 2-Oxohept-3-ene-1,7-dioate -> 2,4-Dihydroxyhept-2-enedioate  (cytosol)